Path2Models BMID000000141048: Glyoxylate and dicarboxylate metabolism
Organism: Yersinia pestis (strain Z176003)
22 reactions and 25 genes.
The model assigns no subsystems; reactions are grouped by the KEGG pathway of their KEGG reaction, so a group may be only a fragment of its pathway. Arrows are two-way because the pipeline did not curate directions.

- H2O + cis-aconitate(3-) ⇌ isocitrate(3-) in the intracellular. isocitrate hydro-lyase (cis-aconitate-forming) (EC 4.2.1.3), encoded by YPZ3_1632 or YPZ3_3012.
- isocitrate(3-) ⇌ succinate(2-) + glyoxylate in the intracellular. isocitrate glyoxylate-lyase (succinate-forming) (EC 4.1.3.1), encoded by YPZ3_3287.
- H2O + acetyl-CoA(4-) + glyoxylate ⇌ H(+) + CoA + (S)-malate in the intracellular. acetyl-CoA:glyoxylate C-acetyltransferase (thioester-hydrolysing, carboxymethyl-forming) (EC 2.3.3.9, 4.1.3.2), encoded by YPZ3_3288.
- H(+) + NADH(2-) + oxaloacetate ⇌ NAD(+) + (S)-malate in the intracellular. (S)-malate:NAD+ oxidoreductase (EC 1.1.1.299, 1.1.1.37, 1.1.1.38), encoded by YPZ3_3246.
- H(+) + NADH(2-) + 3-hydroxypyruvate ⇌ D-glycerate + NAD(+) in the intracellular. D-Glycerate:NAD+ 2-oxidoreductase (EC 1.1.1.26, 1.1.1.29, 1.1.1.79, 1.1.1.81), encoded by YPZ3_2240.
- H(+) + 3-phospho-D-glycerate + ADP ⇌ D-glycerate + ATP in the intracellular. ATP:(R)-glycerate 3-phosphotransferase (EC 2.7.1.31), encoded by YPZ3_2185.
- H(+) + 3-hydroxypyruvate + NADPH ⇌ D-glycerate + NADP(+) in the intracellular. D-Glycerate:NADP+ 2-oxidoreductase (EC 1.1.1.79, 1.1.1.81, 1.1.1.92), encoded by YPZ3_2240.
- formate + NAD(+) ⇌ NADH(2-) + CO(2) in the intracellular. Formate:NAD+ oxidoreductase (EC 1.2.1.2), encoded by YPZ3_0346 or YPZ3_3478 or YPZ3_3479 or YPZ3_3480 or YPZ3_3481.
- glycine + (6S)-5,6,7,8-tetrahydrofolate + NAD(+) ⇌ NADH(2-) + CO(2) + NH4(+) + (6R)-5,10-methylenetetrahydrofolate in the intracellular. glycine synthase (EC 1.4.4.2, 1.8.1.4, 2.1.2.10), encoded by YPZ3_0818 or YPZ3_0817.
- (6R)-5,10-methylenetetrahydrofolate + H2O + glycine ⇌ L-serine + (6S)-5,6,7,8-tetrahydrofolate in the intracellular. 5,10-Methylenetetrahydrofolate:glycine hydroxymethyltransferase (EC 2.1.2.1), encoded by YPZ3_2424 or YPZ3_0817.
- L-serine + glyoxylate ⇌ glycine + 3-hydroxypyruvate in the intracellular. L-Serine:glyoxylate aminotransferase (EC 2.6.1.45), encoded by YPZ3_2424.
- 3-hydroxypyruvate ⇌ 2-hydroxy-3-oxopropanoate in the intracellular. hydroxypyruvate aldose-ketose-isomerase (EC 5.3.1.22), encoded by YPZ3_1138.
- H2O + 10-formyltetrahydrofolate(2-) ⇌ H(+) + formate + (6S)-5,6,7,8-tetrahydrofolate in the intracellular. 10-Formyltetrahydrofolate amidohydrolase (EC 3.5.1.10), encoded by YPZ3_1674.
- H(+) + NADH(2-) + 2-hydroxy-3-oxosuccinate(2-) ⇌ (2R,3S)-tartrate + NAD(+) in the intracellular. meso-tartrate:NAD+ oxidoreductase (EC 1.1.1.93, 1.3.1.7), encoded by YPZ3_2138.
- H(+) + NADH(2-) + 2-hydroxy-3-oxosuccinate(2-) ⇌ NAD(+) + L-tartrate in the intracellular. R06180 (EC 1.1.1.93), encoded by YPZ3_2138.
- H(+) + L-glutamine zwitterion + ADP + phosphate ⇌ NH4(+) + ATP + L-glutamate in the intracellular. L-Glutamate:ammonia ligase (ADP-forming) (EC 6.3.1.2), encoded by YPZ3_0023 or YPZ3_0778.
- pyruvate + glyoxylate ⇌ 4-hydroxy-2-oxoglutarate(2-) in the intracellular. 4-hydroxy-2-oxoglutarate glyoxylate-lyase (pyruvate-forming) (EC 4.1.1.3, 4.1.2.14, 4.1.3.16), encoded by YPZ3_1757.
- H2O + cis-aconitate(3-) ⇌ citrate in the intracellular. citrate hydro-lyase (cis-aconitate-forming) (EC 4.2.1.3, 4.2.1.4), encoded by YPZ3_1632 or YPZ3_3012.
- H2O + acetyl-CoA(4-) + oxaloacetate ⇌ H(+) + CoA + citrate in the intracellular. acetyl-CoA:oxaloacetate C-acetyltransferase (thioester-hydrolysing) (EC 2.3.3.1, 2.3.3.3, 4.1.3.7), encoded by YPZ3_1006.
- H2O + 2-phosphonatoglycolate(3-) ⇌ glycolate + phosphate in the intracellular. 2-Phosphoglycolate phosphohydrolase (EC 3.1.3.18), encoded by YPZ3_0135.
- 2 H(+) + 3-phospho-D-glycerate + 2-phosphonatoglycolate(3-) ⇌ D-ribulose 1,5-bisphosphate(4-) + dioxygen in the intracellular. D-Ribulose 1,5-bisphosphate oxygenase (EC 4.1.1.-, 4.1.1.39), encoded by YPZ3_3344.
- 2 H2O + dioxygen ⇌ 2 hydrogen peroxide in the intracellular. hydrogen-peroxide:hydrogen-peroxide oxidoreductase (EC 1.11.1.21, 1.11.1.6), encoded by YPZ3_1112.

Genes: YPZ3_1632, YPZ3_3012, YPZ3_1006, YPZ3_3246, YPZ3_0023, YPZ3_0778, YPZ3_2185, YPZ3_2424, YPZ3_0817, YPZ3_2240, YPZ3_3288, YPZ3_1138, YPZ3_1757, YPZ3_3287, YPZ3_1674, YPZ3_0346, YPZ3_3478, YPZ3_3479, YPZ3_3480, YPZ3_3481, YPZ3_2138, YPZ3_0135, YPZ3_0818, YPZ3_1112, YPZ3_3344